One subsystem of AGORA2 Escherichia coli P0304777 4, a genome-scale metabolic model of Escherichia coli P0304777 4, version 2.01: 13 reactions and 13 genes.

1. adenylsuccinate lyase, EC 4.3.2.2
   N6-(1,2-Dicarboxyethyl)-AMP <-> AMP + Fumarate  (cytosol)
   Genes: ECP03047774_RS06285
   Rhea 16856; KEGG R01083; MetaNetX MNXR95493

2. adenylosuccinate lyase, EC 4.3.2.2
   (S)-2-[5-Amino-1-(5-phospho-D-ribosyl)imidazole-4-carboxamido]succinate <-> 5-Amino-1-(5-Phospho-D-ribosyl)imidazole-4-carboxamide + Fumarate  (cytosol)
   Genes: ECP03047774_RS06285
   MetaNetX MNXR95494

3. Phosphoribosylaminoimidazolecarboxamide Formyltransferase, EC 2.1.2.3
   10-Formyltetrahydrofolate + 5-Amino-1-(5-Phospho-D-ribosyl)imidazole-4-carboxamide <-> 5-Formamido-1-(5-phospho-D-ribosyl)imidazole-4-carboxamide + 5,6,7,8-Tetrahydrofolate  (cytosol)
   Genes: 1116166.3.4294_12.peg
   Rhea 22195; KEGG R04560; MetaNetX MNXR95639

4. IMP Cyclohydrolase, EC 2.1.2.3, 3.5.4.10
   Water + IMP <-> 5-Formamido-1-(5-phospho-D-ribosyl)imidazole-4-carboxamide  (cytosol)
   Genes: 1116166.3.4294_12.peg
   Rhea 18448; KEGG R01127; MetaNetX MNXR100783

5. Glutamine Phosphoribosyldiphosphate Amidotransferase, EC 2.4.2.14
   L-glutamine + Water + 5-Phospho-alpha-D-ribose 1-diphosphate -> L-glutamate + Diphosphate + 5-Phospho-beta-D-ribosylamine  (cytosol)
   Genes: 1116166.3.2444.peg
   Rhea 14908; KEGG R01072; MetaNetX MNXR100287

6. phosphoribosylglycinamide synthetase, EC 6.3.4.13
   ATP + Glycine + 5-Phospho-beta-D-ribosylamine -> ADP + N1-(5-Phospho-D-ribosyl)glycinamide + proton + hydrogenphosphate  (cytosol)
   Genes: 1116166.3.4293.peg
   MetaNetX MNXR69784

7. phosphoribosylglycinamide formyltransferase, irreversible, EC 2.1.2.2
   10-Formyltetrahydrofolate + N1-(5-Phospho-D-ribosyl)glycinamide -> N2-Formyl-N1-(5-phospho-D-ribosyl)glycinamide + proton + 5,6,7,8-Tetrahydrofolate  (cytosol)
   Genes: 1116166.3.1952_4.peg or 1116166.3.2615_3.peg
   MetaNetX MNXR2551

8. Phosphoribosylformylglycinamidine Synthase, EC 6.3.5.3
   ATP + N2-Formyl-N1-(5-phospho-D-ribosyl)glycinamide + L-glutamine + Water -> ADP + 2-(Formamido)-N1-(5-phospho-D-ribosyl)acetamidine + L-glutamate + proton + hydrogenphosphate  (cytosol)
   Genes: 1116166.3.2677_5_6.peg or 1116166.3.2677_5_6.peg
   MetaNetX MNXR103165

9. phosphoribosylaminoimidazole synthase, EC 6.3.3.1
   ATP + 2-(Formamido)-N1-(5-phospho-D-ribosyl)acetamidine -> ADP + 5-amino-1-(5-phospho-D-ribosyl)imidazole + 2 proton + hydrogenphosphate  (cytosol)
   Genes: 1116166.3.2614_8.peg
   MetaNetX MNXR103157

10. Phosphoribosylaminoimidazole carboxylase, EC 4.1.1.21
   5-amino-1-(5-phospho-D-ribosyl)imidazole + ATP + Bicarbonate -> 5-amino-1-(5-phospho-D-ribosyl)imidazole-4-carboxylate + ADP + proton + hydrogenphosphate  (cytosol)
   Genes: 1116166.3.5064_9.peg or 1116166.3.513_9.peg
   MetaNetX MNXR79878

11. phosphoribosylaminoimidazolesuccinocarboxamide synthase, EC 6.3.2.6
   5-amino-1-(5-phospho-D-ribosyl)imidazole-4-carboxylate + L-aspartate + ATP -> (S)-2-[5-Amino-1-(5-phospho-D-ribosyl)imidazole-4-carboxamido]succinate + ADP + proton + hydrogenphosphate  (cytosol)
   Genes: 1116166.3.2588_10.peg
   MetaNetX MNXR103158

12. GAR transformylase-T, EC 2.1.2.-
   ATP + Formate + N1-(5-Phospho-D-ribosyl)glycinamide -> ADP + N2-Formyl-N1-(5-phospho-D-ribosyl)glycinamide + proton + hydrogenphosphate  (cytosol)
   Genes: ECP03047774_RS09915
   MetaNetX MNXR2552

13. Insosine Kinase, EC 2.7.1.73
   ATP + Inosine -> ADP + proton + IMP  (cytosol)
   Genes: ECP03047774_RS02305
   Rhea 21143; KEGG R01131; MetaNetX MNXR100845

Subsystem: Purine synthesis